Naphthalene degradation in Enterococcus faecium DO
Subsystem of Path2Models BMID000000142785, a genome-scale metabolic model of Enterococcus faecium DO. It holds 2 reactions and 2 genes.
The model assigns no subsystems; reactions are grouped by the KEGG pathway of their KEGG reaction, so a group may be only a fragment of its pathway. Arrows are two-way because the pipeline did not curate directions.

1. 1-hydroxymethylnaphthalene:NAD+ oxidoreductase, EC 1.1.1.1
   H(+) + NADH(2-) + 1-naphthaldehyde <=> (1-naphthyl)methanol + NAD(+)  (intracellular)
   Genes: HMPREF0351_10204 or HMPREF0351_10336

2. (2-naphthyl)methanol:NAD+ oxidoreductase, EC 1.1.1.1, 1.1.1.90
   H(+) + NADH(2-) + 2-naphthaldehyde <=> (2-naphthyl)methanol + NAD(+)  (intracellular)
   Genes: HMPREF0351_10204 or HMPREF0351_10336